Pathway: Thiamine metabolism - Corynebacterium sp. Z-1
KEGG pathway core00730
Organism: Corynebacterium sp. Z-1 (Prokaryotes > Bacteria > Actinomycetota > Corynebacterium)
Genes are placed on KEGG's reference pathway by orthology. The organism may not use every step.
Only part of this genome's gene assignments is listed here.
Class: Metabolism > Metabolism of cofactors and vitamins

## Reactions
* Aminoimidazole ribotide => 4-Amino-2-methyl-5-(phosphooxymethyl)pyrimidine. Aminoimidazole ribotide + S-Adenosyl-L-methionine <=> 4-Amino-2-methyl-5-(phosphooxymethyl)pyrimidine + 5'-Deoxyadenosine + L-Methionine + Formate + CO (R03472, EC 4.1.99.17). Catalysed by phosphomethylpyrimidine synthase: thiC (RIU96_05300).
* Thiamin monophosphate => Thiamin diphosphate. ATP + Thiamin monophosphate <=> ADP + Thiamin diphosphate (R00617, EC 2.7.4.16). Catalysed by thiamine-monophosphate kinase: RIU96_07790.
* Glycine => Iminoglycine. Glycine + Oxygen <=> Iminoglycine + Hydrogen peroxide (R07463, EC 1.4.3.19). Catalysed by glycine oxidase: thiO (RIU96_05265).
* Thiamin monophosphate => Thiamine. Thiamin monophosphate + H2O <=> Thiamine + Orthophosphate (R02135, EC 3.1.3.100). Catalysed by ribosome biogenesis GTPase / thiamine phosphate phosphatase: rsgA (RIU96_05090).
* Thiamin diphosphate => Thiamin monophosphate. Thiamin diphosphate + H2O <=> Thiamin monophosphate + Orthophosphate (R00615, EC 3.6.1.-). Catalysed by ribosome biogenesis GTPase / thiamine phosphate phosphatase: rsgA.
* Thiamin diphosphate => Thiamin triphosphate. Thiamin diphosphate + ADP <=> Thiamin triphosphate + AMP (R11319, EC 2.7.4.3). Catalysed by adenylate kinase: RIU96_04270.
* D-Glyceraldehyde 3-phosphate + Pyruvate => 1-Deoxy-D-xylulose 5-phosphate. Pyruvate + D-Glyceraldehyde 3-phosphate <=> 1-Deoxy-D-xylulose 5-phosphate + CO2 (R05636, EC 2.2.1.7). Catalysed by 1-deoxy-D-xylulose-5-phosphate synthase: dxs (RIU96_09095).
